One subsystem of Generated by homology with MetaCyc database (JunGeng/Microbiota-D3), a genome-scale metabolic model of Edwardsiella tarda: 5 reactions and 8 genes.

1. fumarase;fumarate hydratase;fumarase C;fumarase A;fumarase B, EC 4.2.1.2
   (S)-malate <=> fumarate + H2O  (system)
   Genes: fumA [WP_005287361.1] or WP_005294022.1

2. fumarate reductase, EC 1.3.5.4
   fumarate + MQH2 <=> Menaquinones + succinate  (system)
   Genes: frdD [WP_005281123.1] or K8O98_RS03595 [WP_005281129.1] or frdA [WP_005281132.1] or frdC [WP_005296021.1]

3. citrate synthase, EC 2.3.3.16, 2.3.3.1
   acetyl-CoA + oxaloacetate + H2O => citrate + coenzyme A + H+  (system)
   Genes: K8O98_RS14205 [WP_005295356.1]

4. citrate hydro-lyase;citrate dehydratase;citrate hydro-lyase (cis-aconitate-forming);aconitase;aconitate hydratase;Cytoplasmic aconitate hydratase
   citrate <=> cis-aconitate + H2O  (system)
   Genes: WP_071990262.1

5. D-threo-isocitrate hydro-lyase (cis-aconitate-forming);aconitate hydratase;aconitase
   cis-aconitate + H2O <=> D-threo-isocitrate  (system)
   Genes: WP_071990262.1

Genes: fumA, WP_005294022.1, K8O98_RS14205, WP_071990262.1, frdD, K8O98_RS03595, frdA, frdC

Subsystem: TCA cycle VIII (helicobacter)